community_ESG (SophiaSantos/DesignOptimizationMicrobialCommunities): Transport (part 3 of 3)
Organism: an organism or community that the file does not name
383 reactions.
The model file names no subsystems; reactions are grouped by the subsystem or pathway that their identifiers have in BiGG, VMH, KEGG or MetaCyc, so a group may be only a fragment of its pathway.

reaction | equation | compartment | EC | gene rule | PMID
1.0 beta-Alanine (perip) + 1.0 H+ (perip) => 1.0 beta-Alanine (cytop) + 1.0 H+ (cytop) (sazorense) | beta-Alanine (sazorense) [periplasmic (sazorense)] + H+ (sazorense) [periplasmic (sazorense)] => beta-Alanine (sazorense) [cytoplasmic (sazorense)] + H+ (sazorense) [cytoplasmic (sazorense)] | several | - | - | -
1.0 (S)-2-Aminobutanoate (perip) + 1.0 H+ (perip) => 1.0 (S)-2-Aminobutanoate (cytop) + 1.0 H+ (cytop) (sazorense) | (S)-2-Aminobutanoate (sazorense) [periplasmic (sazorense)] + H+ (sazorense) [periplasmic (sazorense)] => (S)-2-Aminobutanoate (sazorense) [cytoplasmic (sazorense)] + H+ (sazorense) [cytoplasmic (sazorense)] | several | - | - | -
1.0 D-Glutamate (perip) + 1.0 H+ (perip) => 1.0 D-Glutamate (cytop) + 1.0 H+ (cytop) (sazorense) | H+ (sazorense) [periplasmic (sazorense)] + D-Glutamate (sazorense) [periplasmic (sazorense)] => D-Glutamate (sazorense) [cytoplasmic (sazorense)] + H+ (sazorense) [cytoplasmic (sazorense)] | several | - | - | -
1.0 L-Valine (perip) + 1.0 H+ (perip) => 1.0 L-Valine (cytop) + 1.0 H+ (cytop) (sazorense) | L-Valine (sazorense) [periplasmic (sazorense)] + H+ (sazorense) [periplasmic (sazorense)] => L-Valine (sazorense) [cytoplasmic (sazorense)] + H+ (sazorense) [cytoplasmic (sazorense)] | several | - | - | -
1.0 L-Threonine (perip) + 1.0 H+ (perip) => 1.0 L-Threonine (cytop) + 1.0 H+ (cytop) (sazorense) | L-Threonine (sazorense) [periplasmic (sazorense)] + H+ (sazorense) [periplasmic (sazorense)] => L-Threonine (sazorense) [cytoplasmic (sazorense)] + H+ (sazorense) [cytoplasmic (sazorense)] | several | - | - | -
1.0 L-Aspartate (perip) + 1.0 H+ (perip) => 1.0 L-Aspartate (cytop) + 1.0 H+ (cytop) (sazorense) | H+ (sazorense) [periplasmic (sazorense)] + L-Aspartate (sazorense) [periplasmic (sazorense)] => L-Aspartate (sazorense) [cytoplasmic (sazorense)] + H+ (sazorense) [cytoplasmic (sazorense)] | several | - | - | -
1.0 H+ (perip) + 1.0 N-Acetylornithine (perip) => 1.0 H+ (cytop) + 1.0 N-Acetylornithine (cytop) (sazorense) | N-Acetylornithine (sazorense) [periplasmic (sazorense)] + H+ (sazorense) [periplasmic (sazorense)] => N-Acetylornithine (sazorense) [cytoplasmic (sazorense)] + H+ (sazorense) [cytoplasmic (sazorense)] | several | - | - | -
1.0 L-Tryptophan (perip) + 1.0 H+ (perip) => 1.0 H+ (cytop) + 1.0 L-Tryptophan (cytop) (sazorense) | H+ (sazorense) [periplasmic (sazorense)] + L-Tryptophan (sazorense) [periplasmic (sazorense)] => L-Tryptophan (sazorense) [cytoplasmic (sazorense)] + H+ (sazorense) [cytoplasmic (sazorense)] | several | - | - | -
1.0 L-Alanine (perip) + 1.0 H+ (perip) => 1.0 L-Alanine (cytop) + 1.0 H+ (cytop) (sazorense) | H+ (sazorense) [periplasmic (sazorense)] + L-Alanine (sazorense) [periplasmic (sazorense)] => L-Alanine (sazorense) [cytoplasmic (sazorense)] + H+ (sazorense) [cytoplasmic (sazorense)] | several | - | - | -
1.0 L-Citrulline (perip) + 1.0 H+ (perip) => 1.0 H+ (cytop) + 1.0 L-Citrulline (cytop) (sazorense) | L-Citrulline (sazorense) [periplasmic (sazorense)] + H+ (sazorense) [periplasmic (sazorense)] => L-Citrulline (sazorense) [cytoplasmic (sazorense)] + H+ (sazorense) [cytoplasmic (sazorense)] | several | - | - | -
1.0 L-Asparagine (perip) + 1.0 H+ (perip) => 1.0 L-Asparagine (cytop) + 1.0 H+ (cytop) (sazorense) | L-Asparagine (sazorense) [periplasmic (sazorense)] + H+ (sazorense) [periplasmic (sazorense)] => L-Asparagine (sazorense) [cytoplasmic (sazorense)] + H+ (sazorense) [cytoplasmic (sazorense)] | several | - | - | -
1.0 S-Adenosyl-L-homocysteine (perip) + 1.0 H+ (perip) => 1.0 S-Adenosyl-L-homocysteine (cytop) + 1.0 H+ (cytop) (sazorense) | H+ (sazorense) [periplasmic (sazorense)] + S-Adenosyl-L-homocysteine (sazorense) [periplasmic (sazorense)] => S-Adenosyl-L-homocysteine (sazorense) [cytoplasmic (sazorense)] + H+ (sazorense) [cytoplasmic (sazorense)] | several | - | - | -
1.0 Carbamate (perip) + 1.0 H+ (perip) => 1.0 Carbamate (cytop) + 1.0 H+ (cytop) (sazorense) | Carbamate (sazorense) [periplasmic (sazorense)] + H+ (sazorense) [periplasmic (sazorense)] => Carbamate (sazorense) [cytoplasmic (sazorense)] + H+ (sazorense) [cytoplasmic (sazorense)] | several | - | - | -
1.0 Diphosphate (perip) + 1.0 H+ (perip) => 1.0 Diphosphate (cytop) + 1.0 H+ (cytop) (sazorense) | H+ (sazorense) [periplasmic (sazorense)] + Diphosphate (sazorense) [periplasmic (sazorense)] => Diphosphate (sazorense) [cytoplasmic (sazorense)] + H+ (sazorense) [cytoplasmic (sazorense)] | several | - | - | -
1.0 Diphosphate (cytop) <=> 1.0 Diphosphate (perip) (sazorense) | Diphosphate (sazorense) [cytoplasmic (sazorense)] <=> Diphosphate (sazorense) [periplasmic (sazorense)] | several | - | - | -
1.0 Diphosphate (ext) <=> 1.0 Diphosphate (perip) (sazorense) | Diphosphate (sazorense) [extracellular (sazorense)] <=> Diphosphate (sazorense) [periplasmic (sazorense)] | several | - | - | -
1.0 O-Phospho-L-homoserine (perip) + 1.0 H+ (perip) => 1.0 H+ (cytop) + 1.0 O-Phospho-L-homoserine (cytop) (sazorense) | O-Phospho-L-homoserine (sazorense) [periplasmic (sazorense)] + H+ (sazorense) [periplasmic (sazorense)] => O-Phospho-L-homoserine (sazorense) [cytoplasmic (sazorense)] + H+ (sazorense) [cytoplasmic (sazorense)] | several | - | - | -
1.0 L-Homocysteine (perip) + 1.0 H+ (perip) => 1.0 L-Homocysteine (cytop) + 1.0 H+ (cytop) (sazorense) | L-Homocysteine (sazorense) [periplasmic (sazorense)] + H+ (sazorense) [periplasmic (sazorense)] => L-Homocysteine (sazorense) [cytoplasmic (sazorense)] + H+ (sazorense) [cytoplasmic (sazorense)] | several | - | - | -
1.0 L-Arginine (perip) + 1.0 H+ (perip) => 1.0 L-Arginine (cytop) + 1.0 H+ (cytop) (sazorense) | L-Arginine (sazorense) [periplasmic (sazorense)] + H+ (sazorense) [periplasmic (sazorense)] => L-Arginine (sazorense) [cytoplasmic (sazorense)] + H+ (sazorense) [cytoplasmic (sazorense)] | several | - | - | -
1.0 L-Proline (perip) + 1.0 H+ (perip) => 1.0 L-Proline (cytop) + 1.0 H+ (cytop) (sazorense) | L-Proline (sazorense) [periplasmic (sazorense)] + H+ (sazorense) [periplasmic (sazorense)] => L-Proline (sazorense) [cytoplasmic (sazorense)] + H+ (sazorense) [cytoplasmic (sazorense)] | several | - | - | -
1.0 L-Tyrosine (perip) + 1.0 H+ (perip) => 1.0 H+ (cytop) + 1.0 L-Tyrosine (cytop) (sazorense) | H+ (sazorense) [periplasmic (sazorense)] + L-Tyrosine (sazorense) [periplasmic (sazorense)] => H+ (sazorense) [cytoplasmic (sazorense)] + L-Tyrosine (sazorense) [cytoplasmic (sazorense)] | several | - | - | -
1.0 N-Carbamoyl-L-aspartate (perip) + 1.0 H+ (perip) => 1.0 N-Carbamoyl-L-aspartate (cytop) + 1.0 H+ (cytop) (sazorense) | N-Carbamoyl-L-aspartate (sazorense) [periplasmic (sazorense)] + H+ (sazorense) [periplasmic (sazorense)] => N-Carbamoyl-L-aspartate (sazorense) [cytoplasmic (sazorense)] + H+ (sazorense) [cytoplasmic (sazorense)] | several | - | - | -
1.0 D-Glutamine (perip) + 1.0 H+ (perip) => 1.0 D-Glutamine (cytop) + 1.0 H+ (cytop) (sazorense) | H+ (sazorense) [periplasmic (sazorense)] + D-Glutamine (sazorense) [periplasmic (sazorense)] => D-Glutamine (sazorense) [cytoplasmic (sazorense)] + H+ (sazorense) [cytoplasmic (sazorense)] | several | - | - | -
1.0 L-Leucine (perip) + 1.0 H+ (perip) => 1.0 L-Leucine (cytop) + 1.0 H+ (cytop) (sazorense) | L-Leucine (sazorense) [periplasmic (sazorense)] + H+ (sazorense) [periplasmic (sazorense)] => L-Leucine (sazorense) [cytoplasmic (sazorense)] + H+ (sazorense) [cytoplasmic (sazorense)] | several | - | - | -
1.0 Orthophosphate (perip) + 1.0 H+ (perip) => 1.0 H+ (cytop) + 1.0 Orthophosphate (cytop) (sazorense) | Orthophosphate (sazorense) [periplasmic (sazorense)] + H+ (sazorense) [periplasmic (sazorense)] => Orthophosphate (sazorense) [cytoplasmic (sazorense)] + H+ (sazorense) [cytoplasmic (sazorense)] | several | - | - | -
1.0 Orthophosphate (cytop) <=> 1.0 Orthophosphate (perip) (sazorense) | Orthophosphate (sazorense) [cytoplasmic (sazorense)] <=> Orthophosphate (sazorense) [periplasmic (sazorense)] | several | - | - | -
1.0 H2O (cytop) + 1.0 ATP (cytop) + 1.0 Orthophosphate (perip) => 1.0 ADP (cytop) + 2.0 Orthophosphate (cytop) (sazorense) | Orthophosphate (sazorense) [periplasmic (sazorense)] + ATP (sazorense) [cytoplasmic (sazorense)] + H2O (sazorense) [cytoplasmic (sazorense)] => ADP (sazorense) [cytoplasmic (sazorense)] + 2 Orthophosphate (sazorense) [cytoplasmic (sazorense)] | several | - | - | -
1.0 Orthophosphate (ext) <=> 1.0 Orthophosphate (perip) (sazorense) | Orthophosphate (sazorense) [extracellular (sazorense)] <=> Orthophosphate (sazorense) [periplasmic (sazorense)] | several | - | - | -
1.0 Orthophosphate (perip) => 1.0 Orthophosphate (cytop) (sazorense) | Orthophosphate (sazorense) [periplasmic (sazorense)] => Orthophosphate (sazorense) [cytoplasmic (sazorense)] | several | - | - | -
1.0 H+ (perip) + 1.0 L-Lysine (perip) => 1.0 H+ (cytop) + 1.0 L-Lysine (cytop) (sazorense) | L-Lysine (sazorense) [periplasmic (sazorense)] + H+ (sazorense) [periplasmic (sazorense)] => L-Lysine (sazorense) [cytoplasmic (sazorense)] + H+ (sazorense) [cytoplasmic (sazorense)] | several | - | - | -
1.0 L-Homoserine (perip) + 1.0 H+ (perip) => 1.0 L-Homoserine (cytop) + 1.0 H+ (cytop) (sazorense) | L-Homoserine (sazorense) [periplasmic (sazorense)] + H+ (sazorense) [periplasmic (sazorense)] => L-Homoserine (sazorense) [cytoplasmic (sazorense)] + H+ (sazorense) [cytoplasmic (sazorense)] | several | - | - | -
1.0 meso-2,6-Diaminoheptanedioate (perip) + 1.0 H+ (perip) => 1.0 meso-2,6-Diaminoheptanedioate (cytop) + 1.0 H+ (cytop) (sazorense) | H+ (sazorense) [periplasmic (sazorense)] + meso-2,6-Diaminoheptanedioate (sazorense) [periplasmic (sazorense)] => meso-2,6-Diaminoheptanedioate (sazorense) [cytoplasmic (sazorense)] + H+ (sazorense) [cytoplasmic (sazorense)] | several | - | - | -
1.0 S-Adenosyl-L-methionine (perip) + 1.0 H+ (perip) => 1.0 S-Adenosyl-L-methionine (cytop) + 1.0 H+ (cytop) (sazorense) | S-Adenosyl-L-methionine (sazorense) [periplasmic (sazorense)] + H+ (sazorense) [periplasmic (sazorense)] => S-Adenosyl-L-methionine (sazorense) [cytoplasmic (sazorense)] + H+ (sazorense) [cytoplasmic (sazorense)] | several | - | - | -
1.0 L-Methionine (perip) + 1.0 H+ (perip) => 1.0 H+ (cytop) + 1.0 L-Methionine (cytop) (sazorense) | H+ (sazorense) [periplasmic (sazorense)] + L-Methionine (sazorense) [periplasmic (sazorense)] => L-Methionine (sazorense) [cytoplasmic (sazorense)] + H+ (sazorense) [cytoplasmic (sazorense)] | several | - | - | -
1.0 L-Isoleucine (perip) + 1.0 H+ (perip) => 1.0 L-Isoleucine (cytop) + 1.0 H+ (cytop) (sazorense) | L-Isoleucine (sazorense) [periplasmic (sazorense)] + H+ (sazorense) [periplasmic (sazorense)] => L-Isoleucine (sazorense) [cytoplasmic (sazorense)] + H+ (sazorense) [cytoplasmic (sazorense)] | several | - | - | -
1.0 L-Cysteine (perip) + 1.0 H+ (perip) => 1.0 L-Cysteine (cytop) + 1.0 H+ (cytop) (sazorense) | L-Cysteine (sazorense) [periplasmic (sazorense)] + H+ (sazorense) [periplasmic (sazorense)] => L-Cysteine (sazorense) [cytoplasmic (sazorense)] + H+ (sazorense) [cytoplasmic (sazorense)] | several | - | - | -
1.0 L-Serine (perip) + 1.0 H+ (perip) => 1.0 H+ (cytop) + 1.0 L-Serine (cytop) (sazorense) | L-Serine (sazorense) [periplasmic (sazorense)] + H+ (sazorense) [periplasmic (sazorense)] => L-Serine (sazorense) [cytoplasmic (sazorense)] + H+ (sazorense) [cytoplasmic (sazorense)] | several | - | - | -
1.0 L-Glutamate (perip) + 1.0 H+ (perip) => 1.0 L-Glutamate (cytop) + 1.0 H+ (cytop) (sazorense) | H+ (sazorense) [periplasmic (sazorense)] + L-Glutamate (sazorense) [periplasmic (sazorense)] => L-Glutamate (sazorense) [cytoplasmic (sazorense)] + H+ (sazorense) [cytoplasmic (sazorense)] | several | - | - | -
1.0 L-Aspartate 4-semialdehyde (perip) + 1.0 H+ (perip) => 1.0 H+ (cytop) + 1.0 L-Aspartate 4-semialdehyde (cytop) (sazorense) | H+ (sazorense) [periplasmic (sazorense)] + L-Aspartate 4-semialdehyde (sazorense) [periplasmic (sazorense)] => L-Aspartate 4-semialdehyde (sazorense) [cytoplasmic (sazorense)] + H+ (sazorense) [cytoplasmic (sazorense)] | several | - | - | -
1.0 Sulfate (cytop) <=> 1.0 Sulfate (perip) (sazorense) | Sulfate (sazorense) [cytoplasmic (sazorense)] <=> Sulfate (sazorense) [periplasmic (sazorense)] | several | - | - | -
Sulfate (extr) <=> Sulfate (perip) (sazorense) | Sulfate (sazorense) [extracellular (sazorense)] <=> Sulfate (sazorense) [periplasmic (sazorense)] | several | - | - | -
1.0 Sulfate (ext)  <=> 1.0 Sulfate (perip) (sazorense) | Sulfate (sazorense) [extracellular (sazorense)] <=> Sulfate (sazorense) [periplasmic (sazorense)] | several | - | - | -
1.0 Sulfur (cytop) <=> 1.0 Sulfur (perip) (sazorense) | Sulfur (sazorense) [cytoplasmic (sazorense)] <=> Sulfur (sazorense) [periplasmic (sazorense)] | several | - | - | -
1.0 Sulfur (ext) <=> 1.0 Sulfur (perip) (sazorense) | Sulfur (sazorense) [extracellular (sazorense)] <=> Sulfur (sazorense) [periplasmic (sazorense)] | several | - | - | -
1.0 HCO3- (cytop) <=> 1.0 HCO3- (perip) (sazorense) | HCO3- (sazorense) [cytoplasmic (sazorense)] <=> HCO3- (sazorense) [periplasmic (sazorense)] | several | - | - | -
1.0 HCO3- (ext) <=> 1.0 HCO3- (perip) (sazorense) | HCO3- (sazorense) [extracellular (sazorense)] <=> HCO3- (sazorense) [periplasmic (sazorense)] | several | - | - | -
1.0 Fe2+ (ext) <=> 1.0 Fe2+ (perip) (sazorense) | Fe2+ (sazorense) [extracellular (sazorense)] <=> Fe2+ (sazorense) [periplasmic (sazorense)] | several | - | - | -
1.0 4-Phospho-L-aspartate (ext)  <=> 1.0 4-Phospho-L-aspartate (perip) (sazorense) | 4-Phospho-L-aspartate (sazorense) [extracellular (sazorense)] <=> 4-Phospho-L-aspartate (sazorense) [periplasmic (sazorense)] | several | - | - | -
1.0 L-Alanine (ext) <=> 1.0 L-Alanine (perip) (sazorense) | L-Alanine (sazorense) [extracellular (sazorense)] <=> L-Alanine (sazorense) [periplasmic (sazorense)] | several | - | - | -
1.0 L-Citrulline (ext) <=> 1.0 L-Citrulline (perip) (sazorense) | L-Citrulline (sazorense) [extracellular (sazorense)] <=> L-Citrulline (sazorense) [periplasmic (sazorense)] | several | - | - | -
1.0 H2O (cytop) <=> 1.0 H2O (perip) (sazorense) | H2O (sazorense) [cytoplasmic (sazorense)] <=> H2O (sazorense) [periplasmic (sazorense)] | several | - | - | -
Drain to h2o_H2O_H2O (sazorense) | H2O (sazorense) [extracellular (sazorense)] <=> H2O (pool) [common pool] | several | - | - | -
1.0 Glycine (ext) <=> 1.0 Glycine (perip) (sazorense) | Glycine (sazorense) [extracellular (sazorense)] <=> Glycine (sazorense) [periplasmic (sazorense)] | several | - | - | -
1.0 Oxygen (ext) <=> 1.0 Oxygen (perip) (sazorense) | Oxygen (sazorense) [extracellular (sazorense)] <=> Oxygen (sazorense) [periplasmic (sazorense)] | several | - | - | -
1.0 Oxygen (cytop) <=> 1.0 Oxygen (perip) (sazorense) | Oxygen (sazorense) [cytoplasmic (sazorense)] <=> Oxygen (sazorense) [periplasmic (sazorense)] | several | - | - | -
1.0 S-Adenosyl-L-methionine (ext) <=> 1.0 S-Adenosyl-L-methionine (perip) (sazorense) | S-Adenosyl-L-methionine (sazorense) [extracellular (sazorense)] <=> S-Adenosyl-L-methionine (sazorense) [periplasmic (sazorense)] | several | - | - | -
1.0 H2 (cytop) <=> 1.0 H2 (ext) (sazorense) | Hydrogen (sazorense) [cytoplasmic (sazorense)] <=> Hydrogen (sazorense) [extracellular (sazorense)] | several | - | - | -
Hydrogen (extr) <=> Hydrogen (perip) (sazorense) | Hydrogen (sazorense) [extracellular (sazorense)] <=> Hydrogen (sazorense) [periplasmic (sazorense)] | several | - | - | -
Hydrogen (cytop) <=> Hydrogen (perip) (sazorense) | Hydrogen (sazorense) [cytoplasmic (sazorense)] <=> Hydrogen (sazorense) [periplasmic (sazorense)] | several | - | - | -
Drain to ala_B_beta-Alanine_C3H7NO2 (sazorense) | beta-Alanine (sazorense) [extracellular (sazorense)] <=> beta-Alanine (pool) [common pool] | several | - | - | -
1.0 Cellulose (perip) <=> 1.0 Cellulose (ext) (sazorense) | Cellulose (sazorense) [periplasmic (sazorense)] <=> Cellulose (sazorense) [extracellular (sazorense)] | several | - | - | -
Drain to acorn_N-Acetylornithine_C7H14N2O3 (sazorense) | N-Acetylornithine (sazorense) [extracellular (sazorense)] <=> N-Acetylornithine (pool) [common pool] | several | - | - | -
Sulfite (extr) => Sulfite (perip) (sazorense) | Sulfite (sazorense) [extracellular (sazorense)] => Sulfite (sazorense) [periplasmic (sazorense)] | several | - | - | -
1.0 N-Acetylornithine (ext) <=> 1.0 N-Acetylornithine (perip) (sazorense) | N-Acetylornithine (sazorense) [extracellular (sazorense)] <=> N-Acetylornithine (sazorense) [periplasmic (sazorense)] | several | - | - | -
1.0 N-Carbamoyl-L-aspartate (ext) <=> 1.0 N-Carbamoyl-L-aspartate (perip) (sazorense) | N-Carbamoyl-L-aspartate (sazorense) [extracellular (sazorense)] <=> N-Carbamoyl-L-aspartate (sazorense) [periplasmic (sazorense)] | several | - | - | -
1.0 O-Phospho-L-homoserine (ext)  <=> 1.0 O-Phospho-L-homoserine (perip) (sazorense) | O-Phospho-L-homoserine (sazorense) [extracellular (sazorense)] <=> O-Phospho-L-homoserine (sazorense) [periplasmic (sazorense)] | several | - | - | -
1.0 Cellulose (perip) <=> 1.0 Cellulose (cytop) (sazorense) | Cellulose (sazorense) [periplasmic (sazorense)] <=> Cellulose (sazorense) [cytoplasmic (sazorense)] | several | - | - | -
Drain to cbasp_N-Carbamoyl-L-aspartate_C5H8N2O5 (sazorense) | N-Carbamoyl-L-aspartate (sazorense) [extracellular (sazorense)] <=> N-Carbamoyl-L-aspartate (pool) [common pool] | several | - | - | -
Thiosulfate (extr) => Thiosulfate (perip) (sazorense) | Thiosulfate (sazorense) [extracellular (sazorense)] => Thiosulfate (sazorense) [periplasmic (sazorense)] | several | - | - | -
1.0 L-Aspartate 4-semialdehyde (ext) <=> 1.0 L-Aspartate 4-semialdehyde (perip) (sazorense) | L-Aspartate 4-semialdehyde (sazorense) [extracellular (sazorense)] <=> L-Aspartate 4-semialdehyde (sazorense) [periplasmic (sazorense)] | several | - | - | -
Drain to citr__L_L-Citrulline_C6H13N3O3 (sazorense) | L-Citrulline (sazorense) [extracellular (sazorense)] <=> L-Citrulline (pool) [common pool] | several | - | - | -
1.0 L-Proline (ext) <=> 1.0 L-Proline (perip) (sazorense) | L-Proline (sazorense) [periplasmic (sazorense)] <=> L-Proline (sazorense) [extracellular (sazorense)] | several | - | - | -
1.0 L-Threonine (ext) <=> 1.0 L-Threonine (perip) (sazorense) | L-Threonine (sazorense) [extracellular (sazorense)] <=> L-Threonine (sazorense) [periplasmic (sazorense)] | several | - | - | -
1.0 L-Glutamate 5-semialdehyde (ext) <=> 1.0 L-Glutamate 5-semialdehyde (perip) (sazorense) | L-Glutamate 5-semialdehyde (sazorense) [extracellular (sazorense)] <=> L-Glutamate 5-semialdehyde (sazorense) [periplasmic (sazorense)] | several | - | - | -
Drain to C02356_(S)-2-Aminobutanoate_C4H9NO2 (sazorense) | (S)-2-Aminobutanoate (sazorense) [extracellular (sazorense)] <=> (S)-2-Aminobutanoate (pool) [common pool] | several | - | - | -
Drain to 26dap_LL_LL-2,6-Diaminoheptanedioate_C7H14N2O4 (sazorense) | LL-2,6-Diaminoheptanedioate (sazorense) [extracellular (sazorense)] <=> LL-2,6-Diaminoheptanedioate (pool) [common pool] | several | - | - | -
Drain to C00819_D-Glutamine_C5H10N2O3 (sazorense) | D-Glutamine (sazorense) [extracellular (sazorense)] <=> D-Glutamine (pool) [common pool] | several | - | - | -
1.0 L-Leucine (ext) <=> 1.0 L-Leucine (perip) (sazorense) | L-Leucine (sazorense) [extracellular (sazorense)] <=> L-Leucine (sazorense) [periplasmic (sazorense)] | several | - | - | -
1.0 D-Glutamate (ext) <=> 1.0 D-Glutamate (perip) (sazorense) | D-Glutamate (sazorense) [extracellular (sazorense)] <=> D-Glutamate (sazorense) [periplasmic (sazorense)] | several | - | - | -
1.0 Ammonia (ext) <=> 1.0 Ammonia (perip) (sazorense) | Ammonia (sazorense) [extracellular (sazorense)] <=> Ammonia (sazorense) [periplasmic (sazorense)] | several | - | - | -
1.0 Ammonia (cytop) <=> 1.0 Ammonia (perip) (sazorense) | Ammonia (sazorense) [cytoplasmic (sazorense)] <=> Ammonia (sazorense) [periplasmic (sazorense)] | several | - | - | -
Drain to ahcys_S-Adenosyl-L-homocysteine_C14H20N6O5S (sazorense) | S-Adenosyl-L-homocysteine (sazorense) [extracellular (sazorense)] <=> S-Adenosyl-L-homocysteine (pool) [common pool] | several | - | - | -
1.0 CO2 (ext) <=> 1.0 CO2 (perip) (sazorense) | CO2 (sazorense) [extracellular (sazorense)] <=> CO2 (sazorense) [periplasmic (sazorense)] | several | - | - | -
1.0 L-Isoleucine (ext) <=> 1.0 L-Isoleucine (perip) (sazorense) | L-Isoleucine (sazorense) [extracellular (sazorense)] <=> L-Isoleucine (sazorense) [periplasmic (sazorense)] | several | - | - | -
1.0 L-Histidine (ext) <=> 1.0 L-Histidine (perip) (sazorense) | L-Histidine (sazorense) [extracellular (sazorense)] <=> L-Histidine (sazorense) [periplasmic (sazorense)] | several | - | - | -
1.0 L-Glutamate (ext) <=> 1.0 L-Glutamate (perip) (sazorense) | L-Glutamate (sazorense) [periplasmic (sazorense)] <=> L-Glutamate (sazorense) [extracellular (sazorense)] | several | - | - | -
Drain to cbm_Carbamate_CH3NO2 (sazorense) | Carbamate (sazorense) [extracellular (sazorense)] <=> Carbamate (pool) [common pool] | several | - | - | -
1.0 H2O (ext) <=> 1.0 H2O (perip) (sazorense) | H2O (sazorense) [extracellular (sazorense)] <=> H2O (sazorense) [periplasmic (sazorense)] | several | - | - | -
1.0 L-Lysine (ext) <=> 1.0 L-Lysine (perip) (sazorense) | L-Lysine (sazorense) [extracellular (sazorense)] <=> L-Lysine (sazorense) [periplasmic (sazorense)] | several | - | - | -
1.0 Acetate (ext) <=> 1.0 Acetate (perip) (sazorense) | Acetate (sazorense) [extracellular (sazorense)] <=> Acetate (sazorense) [periplasmic (sazorense)] | several | - | - | -
Drain to 4pasp_4-Phospho-L-aspartate_C4H8NO7P (sazorense) | 4-Phospho-L-aspartate (sazorense) [extracellular (sazorense)] <=> 4-Phospho-L-aspartate (pool) [common pool] | several | - | - | -
1.0 D-Alanine (ext) <=> 1.0 D-Alanine (perip) (sazorense) | D-Alanine (sazorense) [extracellular (sazorense)] <=> D-Alanine (sazorense) [periplasmic (sazorense)] | several | - | - | -
Drain to ala__D_D-Alanine_C3H7NO2 (sazorense) | D-Alanine (sazorense) [extracellular (sazorense)] <=> D-Alanine (pool) [common pool] | several | - | - | -
Drain to co2_CO2_CO2 (sazorense) | CO2 (sazorense) [extracellular (sazorense)] <=> CO2 (pool) [common pool] | several | - | - | -
1.0 D-Glutamine (ext) <=> 1.0 D-Glutamine (perip) (sazorense) | D-Glutamine (sazorense) [extracellular (sazorense)] <=> D-Glutamine (sazorense) [periplasmic (sazorense)] | several | - | - | -
1.0 LL-2,6-Diaminoheptanedioate (ext) <=> 1.0 LL-2,6-Diaminoheptanedioate (perip) (sazorense) | LL-2,6-Diaminoheptanedioate (sazorense) [extracellular (sazorense)] <=> LL-2,6-Diaminoheptanedioate (sazorense) [periplasmic (sazorense)] | several | - | - | -
Drain to orn_L-Ornithine_C5H12N2O2 (sazorense) | L-Ornithine (sazorense) [extracellular (sazorense)] <=> L-Ornithine (pool) [common pool] | several | - | - | -
Drain to hom__L_L-Homoserine_C4H9NO3 (sazorense) | L-Homoserine (sazorense) [extracellular (sazorense)] <=> L-Homoserine (pool) [common pool] | several | - | - | -
1.0 L-Valine (ext) <=> 1.0 L-Valine (perip) (sazorense) | L-Valine (sazorense) [extracellular (sazorense)] <=> L-Valine (sazorense) [periplasmic (sazorense)] | several | - | - | -
1.0 L-Cysteine (ext) <=> 1.0 L-Cysteine (perip) (sazorense) | L-Cysteine (sazorense) [extracellular (sazorense)] <=> L-Cysteine (sazorense) [periplasmic (sazorense)] | several | - | - | -
Drain to 26dap__M_meso-2,6-Diaminoheptanedioate_C7H14N2O4 (sazorense) | meso-2,6-Diaminoheptanedioate (sazorense) [extracellular (sazorense)] <=> meso-2,6-Diaminoheptanedioate (pool) [common pool] | several | - | - | -
1.0 CO2 (cytop) <=> 1.0 CO2 (perip) (sazorense) | CO2 (sazorense) [cytoplasmic (sazorense)] <=> CO2 (sazorense) [periplasmic (sazorense)] | several | - | - | -
1.0 beta-Alanine (ext) <=> 1.0 beta-Alanine (perip) (sazorense) | beta-Alanine (sazorense) [extracellular (sazorense)] <=> beta-Alanine (sazorense) [periplasmic (sazorense)] | several | - | - | -
Drain to aspsa_L-Aspartate 4-semialdehyde_C4H7NO3 (sazorense) | L-Aspartate 4-semialdehyde (sazorense) [extracellular (sazorense)] <=> L-Aspartate 4-semialdehyde (pool) [common pool] | several | - | - | -
Drain to glu__D_D-Glutamate_C5H9NO4 (sazorense) | D-Glutamate (sazorense) [extracellular (sazorense)] <=> D-Glutamate (pool) [common pool] | several | - | - | -
1.0 L-Aspartate (ext) <=> 1.0 L-Aspartate (perip) (sazorense) | L-Aspartate (sazorense) [extracellular (sazorense)] <=> L-Aspartate (sazorense) [periplasmic (sazorense)] | several | - | - | -
1.0 (S)-2-Aminobutanoate (ext)  <=> 1.0 (S)-2-Aminobutanoate (perip) (sazorense) | (S)-2-Aminobutanoate (sazorense) [extracellular (sazorense)] <=> (S)-2-Aminobutanoate (sazorense) [periplasmic (sazorense)] | several | - | - | -
1.0 meso-2,6-Diaminoheptanedioate (ext) <=> 1.0 meso-2,6-Diaminoheptanedioate (perip) (sazorense) | meso-2,6-Diaminoheptanedioate (sazorense) [extracellular (sazorense)] <=> meso-2,6-Diaminoheptanedioate (sazorense) [periplasmic (sazorense)] | several | - | - | -
1.0 S-Adenosyl-L-homocysteine (ext)  <=> 1.0 S-Adenosyl-L-homocysteine (perip) (sazorense) | S-Adenosyl-L-homocysteine (sazorense) [extracellular (sazorense)] <=> S-Adenosyl-L-homocysteine (sazorense) [periplasmic (sazorense)] | several | - | - | -
1.0 L-Tyrosine (ext)  <=> 1.0 L-Tyrosine (perip) (sazorense) | L-Tyrosine (sazorense) [extracellular (sazorense)] <=> L-Tyrosine (sazorense) [periplasmic (sazorense)] | several | - | - | -
Drain to fe3_Fe3+_Fe (sazorense) | Fe3+ (sazorense) [extracellular (sazorense)] <=> Fe3+ (pool) [common pool] | several | - | - | -
1.0 L-Methionine (ext)  <=> 1.0 L-Methionine (perip) (sazorense) | L-Methionine (sazorense) [extracellular (sazorense)] <=> L-Methionine (sazorense) [periplasmic (sazorense)] | several | - | - | -
1.0 L-Serine (ext) <=> 1.0 L-Serine (perip) (sazorense) | L-Serine (sazorense) [extracellular (sazorense)] <=> L-Serine (sazorense) [periplasmic (sazorense)] | several | - | - | -
1.0 L-Homoserine (ext) <=> 1.0 L-Homoserine (perip) (sazorense) | L-Homoserine (sazorense) [extracellular (sazorense)] <=> L-Homoserine (sazorense) [periplasmic (sazorense)] | several | - | - | -
Drain to amet_S-Adenosyl-L-methionine_C15H22N6O5S (sazorense) | S-Adenosyl-L-methionine (sazorense) [extracellular (sazorense)] <=> S-Adenosyl-L-methionine (pool) [common pool] | several | - | - | -
Drain to glu5sa_L-Glutamate 5-semialdehyde_C5H9NO3 (sazorense) | L-Glutamate 5-semialdehyde (sazorense) [extracellular (sazorense)] <=> L-Glutamate 5-semialdehyde (pool) [common pool] | several | - | - | -
1.0 L-Phenylalanine (ext) <=> 1.0 L-Phenylalanine (perip) (sazorense) | L-Phenylalanine (sazorense) [extracellular (sazorense)] <=> L-Phenylalanine (sazorense) [periplasmic (sazorense)] | several | - | - | -
1.0 L-Homocysteine (ext) <=> 1.0 L-Homocysteine (perip) (sazorense) | L-Homocysteine (sazorense) [extracellular (sazorense)] <=> L-Homocysteine (sazorense) [periplasmic (sazorense)] | several | - | - | -
Drain to hcys__L_L-Homocysteine_C4H9NO2S (sazorense) | L-Homocysteine (sazorense) [extracellular (sazorense)] <=> L-Homocysteine (pool) [common pool] | several | - | - | -
1.0 Carbamate (ext)  <=> 1.0 Carbamate (perip)  (sazorense) | Carbamate (sazorense) [extracellular (sazorense)] <=> Carbamate (sazorense) [periplasmic (sazorense)] | several | - | - | -
Drain to phom_O-Phospho-L-homoserine_C4H10NO6P (sazorense) | O-Phospho-L-homoserine (sazorense) [extracellular (sazorense)] <=> O-Phospho-L-homoserine (pool) [common pool] | several | - | - | -
1.0 L-Ornithine (ext) <=> 1.0 L-Ornithine (perip) (sazorense) | L-Ornithine (sazorense) [extracellular (sazorense)] <=> L-Ornithine (sazorense) [periplasmic (sazorense)] | several | - | - | -
1.0 L-Arginine (ext)  <=> 1.0 L-Arginine (perip) (sazorense) | L-Arginine (sazorense) [extracellular (sazorense)] <=> L-Arginine (sazorense) [periplasmic (sazorense)] | several | - | - | -
1.0 Biomass (cytop) => 1.0 Biomass (ext) (sazorense) | e-Biomass (sazorense) [cytoplasmic (sazorense)] => e-Biomass (sazorense) [extracellular (sazorense)] | several | - | - | -
1.0 L-Tryptophan (ext) <=> 1.0 L-Tryptophan (perip) (sazorense) | L-Tryptophan (sazorense) [extracellular (sazorense)] <=> L-Tryptophan (sazorense) [periplasmic (sazorense)] | several | - | - | -
1.0 L-Asparagine (ext) <=> 1.0 L-Asparagine (perip) (sazorense) | L-Asparagine (sazorense) [extracellular (sazorense)] <=> L-Asparagine (sazorense) [periplasmic (sazorense)] | several | - | - | -
1.0 D-Galactose (cytop) => 1.0 D-Galactose (extr) (damyloliticus) | D-Galactose (damyloliticus) [cytoplasmic (damyloliticus)] => D-Galactose (damyloliticus) [extracellular (damyloliticus)] | several | - | - | -
1.0 D-Galactose (extr) => 1.0 D-Galactose (cytop) (damyloliticus) | D-Galactose (damyloliticus) [extracellular (damyloliticus)] => D-Galactose (damyloliticus) [cytoplasmic (damyloliticus)] | several | - | - | -
Drain to D-Galactose (damyloliticus) | D-Galactose (damyloliticus) [extracellular (damyloliticus)] <=> D-Galactose (pool) [common pool] | several | - | - | -